Nucleotide Salvage Pathway in an organism or community that the file does not name
Subsystem of SRR9220522.asm1 (Gibbons-Lab/2021_microbiome_course_data), a genome-scale metabolic model of an organism or community that the file does not name. It holds 95 reactions and 43 genes.
The model file names no subsystems; reactions are grouped by the subsystem or pathway that their identifiers have in BiGG, VMH, KEGG or MetaCyc, so a group may be only a fragment of its pathway.

1. 3'-nucleotidase (UMP) (periplasm) (3NTD2pp), EC 3.1.3.6
   3 UMP + H2O -> Phosphate + Uridine  (periplasm)
   Genes: k141_13_29
   Rhea 27890, 27891; KEGG R01877; MetaNetX MNXR94932

2. 3'-nucleotidase (CMP) (periplasm) (3NTD4pp), EC 3.1.3.6
   3 CMP + H2O -> Cytidine + Phosphate  (periplasm)
   Genes: k141_13_29
   Rhea 27894, 27895; KEGG R02370; MetaNetX MNXR94934

3. 3'-nucleotidase (AMP) (periplasm) (3NTD7pp), EC 3.1.3.6
   3 AMP + H2O -> Adenosine + Phosphate  (periplasm)
   Genes: k141_13_29
   Rhea 27898, 27899; KEGG R01562; MetaNetX MNXR94935

4. 3'-nucleotidase (GMP) (periplasm) (3NTD9pp), EC 3.1.3.6
   Guanosine 3 phosphate + H2O -> Guanosine + Phosphate  (periplasm)
   Genes: k141_13_29
   Rhea 27862, 27863; KEGG R02148; MetaNetX MNXR94936

5. Adenylate kinase (ADK1), EC 2.7.4.3
   AMP + ATP <-> 2 ADP  (cytosol)
   Genes: k141_19_382
   Rhea 12973, 12974; KEGG R00127; MetaNetX MNXR95450

6. Adentylate kinase (GTP) (ADK3), EC 2.7.4.10, 2.7.4.4
   AMP + GTP <-> ADP + GDP  (cytosol)
   Genes: k141_10_82 or k141_19_382
   Rhea 29863, 29864; MetaNetX MNXR95452

7. Adenylate cyclase (ADNCYC), EC 4.6.1.1
   ATP -> CAMP + Diphosphate  (cytosol)
   Genes: k141_19_412
   Rhea 15389, 15390; KEGG R00089; MetaNetX MNXR95444

8. 3',5'-cyclic-nucleotide phosphodiesterase (PDE1), EC 3.1.4.17, 3.1.4.53
   CAMP + H2O -> AMP + H+  (cytosol)
   Genes: k141_19_446
   Rhea 25277, 25278; KEGG R00191; MetaNetX MNXR95886

9. Adenosine kinase (ADNK1), EC 2.7.1.20, 2.7.1.74
   Adenosine + ATP -> ADP + AMP + H+  (cytosol)
   Genes: k141_19_382
   Rhea 20824, 20825; KEGG R00185; MetaNetX MNXR95456

10. Ap4A synthetase (AP4AS), EC 2.7.7
   2 ATP + H+ -> P1,P4-Bis(5'-adenosyl) tetraphosphate + Diphosphate  (cytosol)
   Genes: k141_19_420
   Rhea 34935, 34936; MetaNetX MNXR95858

11. Ap4A hydrolase (AP4AH), EC 3.6.1.41
   P1,P4-Bis(5'-adenosyl) tetraphosphate + H2O -> 2 ADP + 2 H+  (cytosol)
   Rhea 24252, 24253; KEGG R00125; MetaNetX MNXR95856

12. ATP amine hydrolysis (spontaneous) (ATPHs), EC 3.5.4.17, 3.5.4.18
   ATP + H2O + H+ -> ITP + Ammonium  (cytosol)
   Genes: none (spontaneous)
   Rhea 13037, 13038; KEGG R00088; MetaNetX MNXR96130

13. Adentylate kinase (ITP) (ADK4)
   AMP + ITP <-> ADP + IDP  (cytosol)
   Genes: k141_19_382
   Rhea 29867, 29868; MetaNetX MNXR95453

14. Nucleoside triphosphate pyrophosphorylase (itp) (NTPP9), EC 3.6.1.-, 3.6.1.8, 3.6.1.9
   H2O + ITP -> H+ + IMP + Diphosphate  (cytosol)
   Genes: k141_10_391 or k141_19_261
   Rhea 29399, 29400; KEGG R00720; MetaNetX MNXR102056

15. Cytosine deaminase (CSND), EC 3.5.4.1
   Cytosine + H2O + H+ -> Ammonium + Uracil  (cytosol)
   Genes: k141_10_119
   Rhea 20605, 20606; KEGG R00974; MetaNetX MNXR96927

16. Dihydrouracil dehydrogenase (NAD) (DURADx), EC 1.3.1.1
   5,6-dihydrouracil + Nicotinamide adenine dinucleotide <-> H+ + Nicotinamide adenine dinucleotide - reduced + Uracil  (cytosol)
   Genes: k141_19_69
   Rhea 20189, 20190; KEGG R00977; MetaNetX MNXR97816

17. Deoxyuridine phosphorylase (DURIPP), EC 2.4.2.1, 2.4.2.2, 2.4.2.3, 2.4.2.4
   Deoxyuridine + Phosphate <-> 2-Deoxy-D-ribose 1-phosphate + Uracil  (cytosol)
   Rhea 22824, 22825; KEGG R02484; MetaNetX MNXR97818

18. Purine-nucleoside phosphorylase (Deoxyguanosine) (PUNP4), EC 2.4.2.1, 2.4.2.4
   Deoxyguanosine + Phosphate <-> 2-Deoxy-D-ribose 1-phosphate + Guanine  (cytosol)
   Rhea 27738, 27739; KEGG R01969; MetaNetX MNXR103346

19. Purine-nucleoside phosphorylase (Deoxyinosine) (PUNP6), EC 2.4.2.1, 2.4.2.4
   Deoxyinosine + Phosphate <-> 2-Deoxy-D-ribose 1-phosphate + Hypoxanthine  (cytosol)
   Rhea 27750, 27751; KEGG R02748; MetaNetX MNXR103348

20. Thymidine phosphorylase (TMDPP), EC 2.4.2.2, 2.4.2.4
   Phosphate + Thymidine <-> 2-Deoxy-D-ribose 1-phosphate + Thymine  (cytosol)
   Rhea 16037, 16038; KEGG R01570; MetaNetX MNXR104887

21. Hypoxanthine phosphoribosyltransferase (Hypoxanthine) (HXPRT), EC 2.4.2.8
   Hypoxanthine + 5-Phospho-alpha-D-ribose 1-diphosphate -> IMP + Diphosphate  (cytosol)
   Genes: k141_19_453
   Rhea 17973, 17974; KEGG R01132; MetaNetX MNXR100752

22. Purine-nucleoside phosphorylase (Inosine) (PUNP5), EC 2.4.2.1, 2.4.2.15
   Inosine + Phosphate <-> Hypoxanthine + Alpha-D-Ribose 1-phosphate  (cytosol)
   Rhea 27646, 27647; KEGG R01863; MetaNetX MNXR103347

23. Purine-nucleoside phosphorylase (Adenosine) (PUNP1), EC 2.4.2.1
   Adenosine + Phosphate <-> Adenine + Alpha-D-Ribose 1-phosphate  (cytosol)
   Genes: k141_19_309
   Rhea 27642, 27643; KEGG R01561; MetaNetX MNXR103343

24. Adenine phosphoribosyltransferase (ADPT), EC 2.4.2.7, 2.4.2.8
   Adenine + 5-Phospho-alpha-D-ribose 1-diphosphate -> AMP + Diphosphate  (cytosol)
   Genes: k141_10_444 or k141_19_453
   Rhea 16609, 16610; KEGG R00190; MetaNetX MNXR95482

25. Purine-nucleoside phosphorylase (Xanthosine) (PUNP7), EC 2.4.2.-, 2.4.2.1
   Phosphate + Xanthosine <-> Alpha-D-Ribose 1-phosphate + Xanthine  (cytosol)
   Rhea 27638, 27639; KEGG R02297; MetaNetX MNXR103349

26. Xanthine phosphoribosyltransferase (XPPT), EC 2.4.2.22, 2.4.2.8
   5-Phospho-alpha-D-ribose 1-diphosphate + Xanthine -> Diphosphate + Xanthosine 5'-phosphate  (cytosol)
   Genes: k141_10_256 or k141_19_453
   Rhea 10800, 10801; KEGG R02142; MetaNetX MNXR105243

27. Guanine deaminase (GUAD), EC 3.5.4.3
   Guanine + H2O + H+ -> Ammonium + Xanthine  (cytosol)
   Genes: k141_12_11
   Rhea 14665, 14666; KEGG R01676; MetaNetX MNXR100464

28. Guanine phosphoribosyltransferase (GUAPRT), EC 2.4.2.22, 2.4.2.7, 2.4.2.8
   Guanine + 5-Phospho-alpha-D-ribose 1-diphosphate -> GMP + Diphosphate  (cytosol)
   Genes: k141_10_444 or k141_19_453
   Rhea 25424, 25425; KEGG R01229; MetaNetX MNXR100409

29. Guanylate kinase (GMP:ATP) (GK1), EC 2.7.4.8
   ATP + GMP <-> ADP + GDP  (cytosol)
   Genes: k141_10_82
   Rhea 20780, 20781; KEGG R00332; MetaNetX MNXR100144

30. Uracil phosphoribosyltransferase (UPPRT), EC 2.4.2.9
   5-Phospho-alpha-D-ribose 1-diphosphate + Uracil -> Diphosphate + UMP  (cytosol)
   Genes: k141_19_150
   Rhea 13017, 13018; KEGG R00966; MetaNetX MNXR105142

31. 5'-nucleotidase (UMP) (NTD2), EC 3.1.3.5
   H2O + UMP -> Phosphate + Uridine  (cytosol)
   Genes: k141_10_88
   Rhea 29359, 29360; KEGG R00963; MetaNetX MNXR102032

32. UMP kinase (UMPK), EC 2.7.4.14, 2.7.4.22, 2.7.4.4
   ATP + UMP <-> ADP + UDP  (cytosol)
   Genes: k141_10_436 or k141_10_468 or (k141_10_436 and k141_10_468)
   Rhea 24400, 24401; KEGG R00158; MetaNetX MNXR105118

33. Cytidylate kinase (CMP) (CYTK1), EC 2.7.4.14, 2.7.4.25
   ATP + CMP <-> ADP + CDP  (cytosol)
   Genes: k141_10_436
   Rhea 11600, 11601; KEGG R00512; MetaNetX MNXR97047

34. Nucleoside-diphosphate kinase (ATP:CDP) (NDPK3), EC 2.7.4.6
   ATP + CDP <-> ADP + CTP  (cytosol)
   Genes: k141_19_382
   Rhea 25237, 25238; KEGG R00570; MetaNetX MNXR101936

35. Nucleoside-triphosphatase (CTP) (NTP5), EC 3.6.1.15, 3.6.1.5
   CTP + H2O -> CDP + H+ + Phosphate  (cytosol)
   Genes: k141_19_262
   Rhea 29387, 29388; KEGG R00569; MetaNetX MNXR102045

36. Pyruvate kinase(4) (PYK4), EC 2.7.1.40
   CDP + H+ + Phosphoenolpyruvate -> CTP + Pyruvate  (cytosol)
   Genes: k141_10_238
   KEGG R00572; MetaNetX MNXR103373

37. Nucleoside triphosphate pyrophosphorylase (ctp) (NTPP4), EC 3.6.1.65, 3.6.1.8, 3.6.1.9
   CTP + H2O -> CMP + H+ + Diphosphate  (cytosol)
   Genes: k141_10_391
   Rhea 27762, 27763; KEGG R00515; MetaNetX MNXR102053

38. Ribonucleoside triphosphate reductase  CTP (RNTR3), EC 1.17.4.2
   CTP + Reduced thioredoxin -> DCTP + H2O + Oxidized thioredoxin  (cytosol)
   Genes: k141_16_60 or k141_17_252 or (k141_17_251 and k141_17_252)
   KEGG R02022; MetaNetX MNXR104076

39. DCTP deaminase (DCTPD), EC 3.5.4.13
   DCTP + H2O + H+ -> DUTP + Ammonium  (cytosol)
   Genes: k141_12_14
   Rhea 22680, 22681; KEGG R02325; MetaNetX MNXR97201

40. DUTP diphosphatase (DUTPDP), EC 3.6.1.-, 3.6.1.23, 3.6.1.9
   DUTP + H2O -> DUMP + H+ + Diphosphate  (cytosol)
   Genes: k141_10_391 or k141_17_118 or k141_17_37 or k141_19_261
   Rhea 10248, 10249; KEGG R02100; MetaNetX MNXR97822

41. 5'-nucleotidase (dUMP) (NTD1), EC 3.1.3.5, 3.1.3.89
   DUMP + H2O -> Deoxyuridine + Phosphate  (cytosol)
   Genes: k141_10_88
   Rhea 29355, 29356; KEGG R02102; MetaNetX MNXR102028

42. Thymidylate synthase (TMDS), EC 2.1.1.45
   DUMP + 5,10-Methylenetetrahydrofolate -> 7,8-Dihydrofolate + DTMP  (cytosol)
   Genes: k141_19_432
   Rhea 12104, 12105; KEGG R02101; MetaNetX MNXR104889

43. DTMP kinase (DTMPK), EC 2.7.4.12, 2.7.4.13, 2.7.4.9
   ATP + DTMP <-> ADP + DTDP  (cytosol)
   Genes: k141_19_193
   Rhea 13517, 13518; KEGG R02094; MetaNetX MNXR97804

44. Nucleoside-diphosphate kinase (ATP:dTDP) (NDPK4), EC 2.7.4.6
   ATP + DTDP <-> ADP + DTTP  (cytosol)
   Genes: k141_19_382
   Rhea 27682, 27683; KEGG R02093; MetaNetX MNXR101937

45. Nucleoside triphosphate pyrophosphorylase (dttp) (NTPP7), EC 3.6.1.19, 3.6.1.9
   DTTP + H2O -> DTMP + H+ + Diphosphate  (cytosol)
   Genes: k141_10_391 or k141_17_118
   Rhea 28534, 28535; KEGG R11323; MetaNetX MNXR97809

46. 5'-nucleotidase (dTMP) (NTD5), EC 3.1.3.35, 3.1.3.5, 3.1.3.89
   DTMP + H2O -> Phosphate + Thymidine  (cytosol)
   Genes: k141_10_88
   Rhea 11080, 11081; KEGG R01569; MetaNetX MNXR102035

47. Thymidine kinase (ATP:thymidine) (TMDK1), EC 2.7.1.145, 2.7.1.21
   ATP + Thymidine -> ADP + DTMP + H+  (cytosol)
   Genes: k141_19_193
   Rhea 19129, 19130; KEGG R01567; MetaNetX MNXR104885

48. Uridylate kinase (dUMP) (URIDK2r), EC 2.7.4.13, 2.7.4.4, 2.7.4.9
   ATP + DUMP <-> ADP + DUDP  (cytosol)
   Genes: k141_10_436 or k141_10_468 or k141_19_193
   Rhea 30655, 30656; KEGG R02098; MetaNetX MNXR105160

49. Nucleoside-diphosphate kinase (ATP:dUDP) (NDPK6), EC 2.7.4.6
   ATP + DUDP <-> ADP + DUTP  (cytosol)
   Genes: k141_19_382
   Rhea 28582, 28583; KEGG R02331; MetaNetX MNXR101938

50. Nucleoside-diphosphate kinase (ATP:dCDP) (NDPK7), EC 2.7.4.6
   ATP + DCDP <-> ADP + DCTP  (cytosol)
   Genes: k141_19_382
   Rhea 27678, 27679; KEGG R02326; MetaNetX MNXR101939

51. Nucleoside triphosphate pyrophosphorylase (dctp) (NTPP3), EC 3.6.1.12, 3.6.1.65, 3.6.1.9
   DCTP + H2O -> DCMP + H+ + Diphosphate  (cytosol)
   Genes: k141_10_391 or k141_17_118
   Rhea 22636, 22637; KEGG R01668; MetaNetX MNXR97203

52. Cytidylate kinase (dCMP) (CYTK2), EC 2.7.4.13, 2.7.4.14, 2.7.4.25
   ATP + DCMP <-> ADP + DCDP  (cytosol)
   Genes: k141_10_436
   Rhea 25094, 25095; KEGG R01665; MetaNetX MNXR97053

53. Ribonucleoside-triphosphate reductase (CTP) (flavodoxin) (RNTR3c)
   CTP + Flavodoxin (reduced) - obsolete -> DCTP + Flavodoxin (oxidized) - obsolete + H2O  (cytosol)
   Genes: k141_17_252 or (k141_17_251 and k141_17_252)
   MetaNetX MNXR104077

54. Ribonucleoside-diphosphate reductase (CDP) (RNDR3), EC 1.17.4.1
   CDP + Reduced thioredoxin -> DCDP + H2O + Oxidized thioredoxin  (cytosol)
   Genes: k141_10_300 or k141_16_60 or (k141_10_300 and k141_10_302)
   KEGG R02024; MetaNetX MNXR104064

55. Ribonucleoside-diphosphate reductase (CDP) (glutaredoxin) (RNDR3b)
   CDP + Glutaredoxin (reduced) -> DCDP + Glutaredoxin (oxidized) + H2O  (cytosol)
   Genes: k141_10_300 and k141_10_302
   MetaNetX MNXR104065

56. Diguanylate cyclase (DGUNC)
   2 GTP -> Cyclic diguanosine monophosphate + 2 Diphosphate  (cytosol)
   Genes: k141_10_135 or k141_10_141 or k141_18_44 or k141_19_311 or k141_19_446
   MetaNetX MNXR97353

57. GTP diphosphohydrolase (GTPH1), EC 3.6.1.5
   GTP + 2 H2O -> GMP + 2 H+ + 2 Phosphate  (cytosol)
   Genes: k141_17_36
   MetaNetX MNXR100458

58. GTP amine hydrolysis (spontaneous) (GTPHs)
   GTP + H2O + H+ -> Ammonium + XTP  (cytosol)
   Genes: none (spontaneous)
   MetaNetX MNXR100459

59. Nucleoside triphosphate pyrophosphorylase (xtp) (NTPP11), EC 3.6.1.-, 3.6.1.66
   H2O + XTP -> H+ + Diphosphate + Xanthosine 5'-phosphate  (cytosol)
   Genes: k141_10_391 or k141_19_261
   Rhea 28610, 28611; KEGG R02720; MetaNetX MNXR102051

60. Guanylate cyclase (GUACYC), EC 4.6.1.1, 4.6.1.2
   GTP -> 3',5'-Cyclic GMP + Diphosphate  (cytosol)
   Genes: k141_10_135 or k141_18_44 or k141_19_446
   Rhea 13665, 13666; KEGG R00434; MetaNetX MNXR100463

61. 3',5'-cyclic-nucleotide phosphodiesterase (PDE4), EC 3.1.4.17, 3.1.4.35
   3',5'-Cyclic GMP + H2O -> GMP + H+  (cytosol)
   Genes: k141_18_44 or k141_19_446
   Rhea 16957, 16958; KEGG R01234; MetaNetX MNXR100078

62. Inosine hydrolase (INSH), EC 3.2.2.1, 3.2.2.2, 3.2.2.8
   H2O + Inosine -> Hypoxanthine + D-Ribose  (cytosol)
   Genes: k141_10_59 or k141_20_28
   Rhea 16657, 16658; KEGG R01770; MetaNetX MNXR100844

63. Linear diguanylate phosphodiesterase (LDGUNPD)
   5-Phosphoguanylyl(3->5)guanosine + H2O -> 2 GMP + H+  (cytosol)
   Genes: k141_18_44
   MetaNetX MNXR101036

64. Nucleoside-diphosphate kinase (ATP:GDP) (NDPK1), EC 2.7.4.6
   ATP + GDP <-> ADP + GTP  (cytosol)
   Genes: k141_19_382
   Rhea 27686, 27687; KEGG R00330; MetaNetX MNXR96119

65. Nucleoside-diphosphate kinase (ATP:UDP) (NDPK2), EC 2.7.4.6
   ATP + UDP <-> ADP + UTP  (cytosol)
   Genes: k141_19_382
   Rhea 25098, 25099; KEGG R00156; MetaNetX MNXR101935

66. Nucleoside triphosphate pyrophosphorylase (utp) (NTPP8), EC 3.6.1.8, 3.6.1.9
   H2O + UTP -> H+ + Diphosphate + UMP  (cytosol)
   Genes: k141_10_391 or k141_19_261
   Rhea 29395, 29396; KEGG R00662; MetaNetX MNXR102055

67. Ribonucleoside triphosphate reductase  UTP (RNTR4), EC 1.17.4.2
   Reduced thioredoxin + UTP -> DUTP + H2O + Oxidized thioredoxin  (cytosol)
   Genes: k141_16_60 or k141_17_252 or (k141_17_251 and k141_17_252)
   KEGG R02023; MetaNetX MNXR104079

68. Ribonucleoside-triphosphate reductase (UTP) (flavodoxin) (RNTR4c)
   Flavodoxin (reduced) - obsolete + UTP -> DUTP + Flavodoxin (oxidized) - obsolete + H2O  (cytosol)
   Genes: k141_17_252 or (k141_17_251 and k141_17_252)
   MetaNetX MNXR104080

69. Nicotinate-nucleotide adenylyltransferase (NNATr), EC 2.7.7.1, 2.7.7.18
   ATP + H+ + Nicotinate D-ribonucleotide <-> Deamino-NAD+ + Diphosphate  (cytosol)
   Genes: k141_10_476
   Rhea 22860, 22861; KEGG R03005; MetaNetX MNXR101978

70. 5'-nucleotidase (UMP) (NTD2pp), EC 3.1.3.5
   H2O + UMP -> Phosphate + Uridine  (periplasm)
   Genes: k141_13_29
   Rhea 29359, 29360; KEGG R00963; MetaNetX MNXR102032

71. Nucleoside-triphosphatase (GTP) (NTP3), EC 3.6.1.15, 3.6.1.5, 3.6.5.1, 3.6.5.2, 3.6.5.3, 3.6.5.4, 3.6.5.5, 3.6.5.6
   GTP + H2O -> GDP + H+ + Phosphate  (cytosol)
   Genes: k141_10_75 or k141_17_146 or k141_19_392 or (k141_10_75 and k141_10_76)
   Rhea 19669, 19670; KEGG R00335; MetaNetX MNXR102043

72. Nucleoside triphosphate pyrophosphorylase (gtp) (NTPP2), EC 3.6.1.-, 3.6.1.8, 3.6.1.9
   GTP + H2O -> GMP + H+ + Diphosphate  (cytosol)
   Genes: k141_10_300 or k141_10_391 or k141_19_261
   Rhea 29391, 29392; KEGG R00426; MetaNetX MNXR102052

73. Nucleoside triphosphate pyrophosphorylase (atp) (NTPP6), EC 3.6.1.8, 3.6.1.9
   ATP + H2O -> AMP + H+ + Diphosphate  (cytosol)
   Genes: k141_10_391
   Rhea 14245, 14246; KEGG R00087; MetaNetX MNXR102054

74. Pyruvate kinase(2) (PYK2), EC 2.7.1.40
   H+ + Phosphoenolpyruvate + UDP -> Pyruvate + UTP  (cytosol)
   Genes: k141_10_238
   KEGG R00659; MetaNetX MNXR103372

75. Pyruvate kinase(3) (PYK3), EC 2.7.1.40
   GDP + H+ + Phosphoenolpyruvate -> GTP + Pyruvate  (cytosol)
   Genes: k141_10_238
   Rhea 30295, 30296; KEGG R00430; MetaNetX MNXR100460

76. Ribonucleoside-diphosphate reductase (ADP) (RNDR1), EC 1.17.4.1
   ADP + Reduced thioredoxin -> DADP + H2O + Oxidized thioredoxin  (cytosol)
   Genes: k141_10_300 or k141_16_60 or (k141_10_300 and k141_10_302)
   KEGG R02017; MetaNetX MNXR104060

77. Deoxyadenylate kinase (DADK), EC 2.7.4.11, 2.7.4.13, 2.7.4.3
   ATP + DAMP <-> ADP + DADP  (cytosol)
   Genes: k141_19_382
   Rhea 23100, 23101; KEGG R01547; MetaNetX MNXR96117

78. Nucleoside-diphosphate kinase (ATP:dADP) (NDPK8), EC 2.7.4.6
   ATP + DADP <-> ADP + DATP  (cytosol)
   Genes: k141_19_382
   Rhea 27674, 27675; KEGG R01137; MetaNetX MNXR101940

79. DATP amine hydrolysis (spontaneous) (DATPHs)
   DATP + H2O + H+ -> DITP(4-) + Ammonium  (cytosol)
   Genes: none (spontaneous)
   MetaNetX MNXR97174

80. Nucleoside triphosphate pyrophosphorylase (ditp) (NTPP10), EC 3.6.1.-, 3.6.1.66
   DITP(4-) + H2O -> DIMP C10H12N4O7P + H+ + Diphosphate  (cytosol)
   Genes: k141_10_391 or k141_19_261
   Rhea 28342, 28343; KEGG R03531; MetaNetX MNXR102050

81. 5'-nucleotidase (dIMP) (NTD12)
   DIMP C10H12N4O7P + H2O -> Deoxyinosine + Phosphate  (cytosol)
   Rhea 29383, 29384; MetaNetX MNXR102031

82. Nucleoside triphosphate pyrophosphorylase (datp) (NTPP5), EC 3.6.1.19, 3.6.1.9
   DATP + H2O -> DAMP + H+ + Diphosphate  (cytosol)
   Genes: k141_10_391
   Rhea 28334, 28335; MetaNetX MNXR97173

83. Ribonucleoside-diphosphate reductase (ADP) (glutaredoxin) (RNDR1b)
   ADP + Glutaredoxin (reduced) -> DADP + Glutaredoxin (oxidized) + H2O  (cytosol)
   Genes: k141_10_300 and k141_10_302
   MetaNetX MNXR104061

84. Ribonucleoside-diphosphate reductase (GDP) (RNDR2), EC 1.17.4.1
   GDP + Reduced thioredoxin -> DGDP + H2O + Oxidized thioredoxin  (cytosol)
   Genes: k141_10_300 or k141_16_60 or (k141_10_300 and k141_10_302)
   KEGG R02019; MetaNetX MNXR104062

85. Deoxyguanylate kinase (dGMP:ATP) (DGK1), EC 2.7.4.12, 2.7.4.13, 2.7.4.8
   ATP + DGMP <-> ADP + DGDP  (cytosol)
   Genes: k141_10_82
   Rhea 12697, 12698; KEGG R02090; MetaNetX MNXR97320

86. Nucleoside-diphosphate kinase (ATP:dGDP) (NDPK5), EC 2.7.4.6
   ATP + DGDP <-> ADP + DGTP  (cytosol)
   Genes: k141_19_382
   Rhea 27690, 27691; KEGG R01857; MetaNetX MNXR96118

87. Nucleoside triphosphate pyrophosphorylase (dgtp) (NTPP1), EC 3.6.1.-, 3.6.1.19, 3.6.1.9
   DGTP + H2O -> DGMP + H+ + Diphosphate  (cytosol)
   Genes: k141_10_391 or k141_19_261
   Rhea 28362, 28363; KEGG R01855; MetaNetX MNXR102049

88. Ribonucleoside-diphosphate reductase (GDP) (glutaredoxin) (RNDR2b)
   GDP + Glutaredoxin (reduced) -> DGDP + Glutaredoxin (oxidized) + H2O  (cytosol)
   Genes: k141_10_300 and k141_10_302
   MetaNetX MNXR104063

89. Ribonucleoside-diphosphate reductase (UDP) (RNDR4), EC 1.17.4.1
   Reduced thioredoxin + UDP -> DUDP + H2O + Oxidized thioredoxin  (cytosol)
   Genes: k141_10_300 or k141_10_391 or k141_16_60 or (k141_10_300 and k141_10_302)
   KEGG R02018; MetaNetX MNXR104066

90. Ribonucleoside-diphosphate reductase (UDP) (glutaredoxin) (RNDR4b)
   Glutaredoxin (reduced) + UDP -> DUDP + Glutaredoxin (oxidized) + H2O  (cytosol)
   Genes: k141_10_300 and k141_10_302
   MetaNetX MNXR104067

91. Ribonucleoside triphosphate reductase  ATP (RNTR1), EC 1.17.4.2
   ATP + Reduced thioredoxin -> DATP + H2O + Oxidized thioredoxin  (cytosol)
   Genes: k141_16_60 or k141_17_252 or (k141_17_251 and k141_17_252)
   KEGG R02014; MetaNetX MNXR104070

92. Ribonucleoside-triphosphate reductase (ATP) (flavodoxin) (RNTR1c)
   ATP + Flavodoxin (reduced) - obsolete -> DATP + Flavodoxin (oxidized) - obsolete + H2O  (cytosol)
   Genes: k141_17_252 or (k141_17_251 and k141_17_252)
   MetaNetX MNXR104071

93. Ribonucleoside triphosphate reductase  GTP (RNTR2), EC 1.17.4.2
   GTP + Reduced thioredoxin -> DGTP + H2O + Oxidized thioredoxin  (cytosol)
   Genes: k141_16_60 or k141_17_252 or (k141_17_251 and k141_17_252)
   KEGG R02020; MetaNetX MNXR104073

94. Ribonucleoside-triphosphate reductase (GTP) (flavodoxin) (RNTR2c)
   Flavodoxin (reduced) - obsolete + GTP -> DGTP + Flavodoxin (oxidized) - obsolete + H2O  (cytosol)
   Genes: k141_17_252 or (k141_17_251 and k141_17_252)
   MetaNetX MNXR104074

95. Xanthosine hydrolase (XTSNH), EC 3.2.2.1
   H2O + Xanthosine -> D-Ribose + Xanthine  (cytosol)
   Genes: k141_10_59
   Rhea 27994, 27995; KEGG R02143; MetaNetX MNXR105245

Genes: k141_13_29, k141_19_382, k141_10_82, k141_19_412, k141_10_444, k141_19_453, k141_19_420, k141_10_119, k141_10_436, k141_12_14, k141_10_135, k141_10_141, k141_18_44, k141_19_311, k141_19_446, k141_19_193, k141_19_69, k141_10_391, k141_17_118, k141_17_37, k141_19_261, k141_17_36, k141_12_11, k141_10_59, k141_20_28, k141_10_476, k141_10_88, k141_10_75, k141_17_146, k141_19_392, k141_10_76, k141_19_262, k141_10_300, k141_19_309, k141_10_238, k141_16_60, k141_10_302, k141_17_252, k141_17_251, k141_19_432, k141_10_468, k141_19_150, k141_10_256